Mycolic acid biosynthesis - Escherichia coli O17:K52:H18 UMN026 (ExPEC)
KEGG pathway eum00074
Organism: Escherichia coli O17:K52:H18 UMN026 (ExPEC) (Prokaryotes > Bacteria > Enterobacteria > Escherichia)
The steps and any description are KEGG's general ones. This genome's genes are matched to them by orthology.
Class: Metabolism > Lipid metabolism

Mycolic acids are alpha-alkyl, beta-hydroxy long-chain fatty acids, which are essential components of the cell walls of mycobacteria and related bacteria such as Nocardia and Rhodococcus. The structures of mycolic acids are composed of a meromycolic chain and an alpha-branch. Functional groups and carbon chain lengths vary depending on the genus, species and strain levels of bacteria. Corynebacteria also synthesize mycolic acids, called corynomycolic acids, which are shorter and less modified than mycobacterial mycolic acids. In mycobacteria, the biosynthetic pathway starts with de novo synthesis and elongation of fatty acids by FAS I and FAS II, respectively. FAS II products undergo further elongation, desaturation and modification to produce meromycolic acids, while carboxylation of very-long-chain acyl-CoA further elongated by FAS I yields carboxyacyl-CoA (alpha-branch). Mycolic beta-ketoester formed by condensation of the activated meromycolic chain and the carboxylated acyl chain, upon reduction, leads to the mature mycolate, TMM (trehalose monomycolate). Mycolyltransferase (Ag85) then catalyzes the transfer of a mycolate from TMM to the cell wall arabinogalactan and to other TMMs to form mAGP and TDM (trehalose dimycolate), respectively.

## Reactions
  Malonyl-CoA + Acyl-carrier protein => Malonyl-[acyl-carrier protein]. Malonyl-CoA + Acyl-carrier protein <=> CoA + Malonyl-[acyl-carrier protein] (R01626, EC 2.3.1.39). Catalysed by [acyl-carrier-protein] S-malonyltransferase: fabD (ECUMN_1267).
  Apo-[acyl-carrier protein] => Acyl-carrier protein. CoA + Apo-[acyl-carrier protein] <=> Adenosine 3',5'-bisphosphate + Acyl-carrier protein (R01625, EC 2.7.8.7). Catalysed by holo-[acyl-carrier protein] synthase: acpS (ECUMN_2884); enterobactin synthetase component D / holo-[acyl-carrier protein] synthase: entD (ECUMN_0675).

## Other genes on the map
  acpP (ECUMN_1269): acyl carrier protein (ACP) [K02078]
  ECUMN_3460: conserved hypothetical protein [K02078]
  ECUMN_3942: putative acyl carrier protein [K02078]
  ECUMN_3943: putative acyl carrier protein 2 [K02078]
